SRR9275506.asm1 (Gibbons-Lab/2021_microbiome_course_data): Carbohydrate Metabolism
Organism: an organism or community that the file does not name
4 reactions and 2 genes.
The model file names no subsystems; reactions are grouped by the subsystem or pathway that their identifiers have in BiGG, VMH, KEGG or MetaCyc, so a group may be only a fragment of its pathway.

- Arbutin 6-phosphate + H2O -> Beta D glucose 6 phosphate + Hydroquinone in the cytosol. Arbutin 6-phosphate glucohydrolase, encoded by k141_58_97.
- D-Glucose <-> Beta-D-Glucose in the cytosol. Alpha-D-Glucose 1-epimerase, no gene assigned.
- ATP + Beta-D-Glucose -> ADP + Beta D glucose 6 phosphate + H+ in the cytosol. ATP D-glucose 6-phosphotransferase, encoded by k141_4_8.
- ATP + D-Glucose -> ADP + D-Glucose 6-phosphate + H+ in the cytosol. Hexokinase (D-glucose:ATP), encoded by k141_4_8.